One subsystem of bin18.mdl (vicru93/Community-scale-metabolic-modelling-in-AD), a genome-scale metabolic model of an organism or community that the file does not name: 28 reactions and 79 genes.
The model file names no subsystems; reactions are grouped by the subsystem or pathway that their identifiers have in BiGG, VMH, KEGG or MetaCyc, so a group may be only a fragment of its pathway.

- Phosphoenolpyruvate + Sulfite -> (2R)-Phosphosulfolactate in the cytosol. (2R)-O-phospho-3-sulfolactate sulfo-lyase (EC 4.4.1.19), encoded by bin18.fa_assembly.RAST.CDS.29 and bin18.fa_assembly.RAST.CDS.29_mRNA.
- H2O + (2R)-Phosphosulfolactate -> Phosphate + (2R)-3-Sulfolactate in the cytosol. (R)-2-phospho-3-sulfolactate phosphohydrolase (EC 3.1.3.71), encoded by bin18.fa_assembly.RAST.CDS.892_mRNA and bin18.fa_assembly.RAST.CDS.892.
- H+ + 3-Sulfopyruvate -> CO2 + Sulfoacetaldehyde in the cytosol. sulfopyruvate carboxy-lyase (EC 4.1.1.79), encoded by bin18.fa_assembly.RAST.CDS.857 and bin18.fa_assembly.RAST.CDS.857_mRNA and bin18.fa_assembly.RAST.CDS.858 and bin18.fa_assembly.RAST.CDS.858_mRNA.
- D-arabino-6-Phospho-hex-3-ulose <-> D-fructose-6-phosphate in the cytosol. D-arabino-hex-3-ulose-6-phosphate isomerase (EC 5.3.1.27), encoded by bin18.fa_assembly.RAST.CDS.1252_mRNA and bin18.fa_assembly.RAST.CDS.1407 and bin18.fa_assembly.RAST.CDS.1252 and bin18.fa_assembly.RAST.CDS.1407_mRNA.
- GTP + (2S)-2-(phosphonatooxy)propanoate <-> PPi + lactyl-(2)-diphospho-(5')-guanosine in the cytosol. GTP:2-phospho-L-lactate guanylyltransferase (EC 2.7.7.68), encoded by bin18.fa_assembly.RAST.CDS.2053_mRNA and bin18.fa_assembly.RAST.CDS.2053.
- 7,8-didemethyl-8-hydroxy-5-deazariboflavin + lactyl-(2)-diphospho-(5')-guanosine -> H+ + GMP + 10-[(2S,3S,4R)-5-{[(1S)-1-carboxylatoethyl phosphonato]oxy}-2,3,4-trihydroxypentyl]-8-hydroxy- 2,4-dioxo-2H,3H,4H,10H-pyrimido[4,5-b]quinolin-3-ide in the cytosol. (2S)-lactyl-2-diphospho-5'-guanosine:7,8-didemethyl-8-hydroxy-5-deazariboflavin lactylphosphotransferase (EC 2.7.8.28), encoded by bin18.fa_assembly.RAST.CDS.668_mRNA and bin18.fa_assembly.RAST.CDS.668.
- L-Glutamate + GTP + 10-[(2S,3S,4R)-5-{[(1S)-1-carboxylatoethyl phosphonato]oxy}-2,3,4-trihydroxypentyl]-8-hydroxy- 2,4-dioxo-2H,3H,4H,10H-pyrimido[4,5-b]quinolin-3-ide -> Phosphate + GDP + H+ + Coenzyme F420-1 in the cytosol. L-glutamate:coenzyme F420-0 ligase (GDP-forming) (EC 6.3.2.31), encoded by bin18.fa_assembly.RAST.CDS.670.
- L-Glutamate + GTP + Coenzyme F420-1 -> Phosphate + GDP + H+ + Coenzyme F420 in the cytosol. L-glutamate:coenzyme F420-1 ligase (GDP-forming) (EC 6.3.2.34), encoded by bin18.fa_assembly.RAST.CDS.670.
- Reduced coenzyme F420 + 5,10-Methylenetetrahydromethanopterin <-> Coenzyme F420 + 5-Methyl-H4MPT in the cytosol. 5,10-Methylenetetrahydromethanopterin:coenzyme-F420 oxidoreductase (EC 1.5.99.11, 1.5.98.2), encoded by bin18.fa_assembly.RAST.CDS.2208_mRNA and bin18.fa_assembly.RAST.CDS.2208.
- Coenzyme F420 + H2 <-> Reduced coenzyme F420 in the cytosol. Hydrogen:Coenzyme F420 oxidoreductase (EC 1.12.98.1), encoded by bin18.fa_assembly.RAST.CDS.811 and bin18.fa_assembly.RAST.CDS.814 and bin18.fa_assembly.RAST.CDS.813 and bin18.fa_assembly.RAST.CDS.814_mRNA and bin18.fa_assembly.RAST.CDS.813_mRNA and bin18.fa_assembly.RAST.CDS.811_mRNA.
- H+ + Coenzyme F420 + 5,10-Methylenetetrahydromethanopterin <-> Reduced coenzyme F420 + 5,10-Methenyltetrahydromethanopterin in the cytosol. 5,10-Methylenetetrahydromethanopterin:coenzyme-F420 oxidoreductase (EC 1.12.98.2, 1.5.98.1, 1.5.99.9), encoded by bin18.fa_assembly.RAST.CDS.2128_mRNA and bin18.fa_assembly.RAST.CDS.2128.
- H2O + 5,10-Methenyltetrahydromethanopterin <-> H+ + 5-Formyl-H4MPT in the cytosol. 5,10-Methenyltetrahydromethanopterin 10-hydrolase (decyclizing) (EC 3.5.4.27), encoded by bin18.fa_assembly.RAST.CDS.614 and bin18.fa_assembly.RAST.CDS.614_mRNA.
- Methanofuran + 5-Formyl-H4MPT -> H+ + Formylmethanofuran + H4MPT in the cytosol. Formylmethanofuran:5,6,7,8-tetrahydromethanopterin 5-formyltransferase (EC 2.3.1.101), encoded by bin18.fa_assembly.RAST.CDS.963 and bin18.fa_assembly.RAST.CDS.963_mRNA and bin18.fa_assembly.RAST.CDS.2059.
- CoM [cytosol] + 5-Methyl-H4MPT [cytosol] + 2 Na+ [cytosol] <-> H4MPT [cytosol] + Methyl CoM [cytosol] + 2 Na+ [extracellular space]. 5-Methyl-5,6,7,8-tetrahydromethanopterin:2-mercaptoethanesulfonate 2-methyltransferas (EC 2.1.1.86), encoded by bin18.fa_assembly.RAST.CDS.322_mRNA and bin18.fa_assembly.RAST.CDS.316 and bin18.fa_assembly.RAST.CDS.316_mRNA and bin18.fa_assembly.RAST.CDS.319_mRNA and bin18.fa_assembly.RAST.CDS.322 and bin18.fa_assembly.RAST.CDS.323 and bin18.fa_assembly.RAST.CDS.323_mRNA and bin18.fa_assembly.RAST.CDS.321 and bin18.fa_assembly.RAST.CDS.321_mRNA and bin18.fa_assembly.RAST.CDS.320 and bin18.fa_assembly.RAST.CDS.320_mRNA and bin18.fa_assembly.RAST.CDS.319 and bin18.fa_assembly.RAST.CDS.714_mRNA and bin18.fa_assembly.RAST.CDS.714.
- L-Serine + H4MPT <-> H2O + Glycine + 5,10-Methylenetetrahydromethanopterin in the cytosol. 5,10-methylenetetrahydromethanopterin:glycine hydroxymethyltransferase (EC 2.1.2.1, 2.1.2.-), encoded by bin18.fa_assembly.RAST.CDS.762 and bin18.fa_assembly.RAST.CDS.762_mRNA.
- Methyl CoM + HTP <-> H+ + Methane + CoM-S-S-CoB in the cytosol. 2-(Methylthio)ethanesulfonate:N-(7-thioheptanoyl)-3-O-phosphothreonine S-(2-sulfoethyl)thiotransferase (EC 2.8.4.1), encoded by bin18.fa_assembly.RAST.CDS.325_mRNA and bin18.fa_assembly.RAST.CDS.328 and bin18.fa_assembly.RAST.CDS.324 and bin18.fa_assembly.RAST.CDS.957 and bin18.fa_assembly.RAST.CDS.328_mRNA and bin18.fa_assembly.RAST.CDS.957_mRNA and bin18.fa_assembly.RAST.CDS.324_mRNA and bin18.fa_assembly.RAST.CDS.954 and bin18.fa_assembly.RAST.CDS.954_mRNA and bin18.fa_assembly.RAST.CDS.325 and bin18.fa_assembly.RAST.CDS.956_mRNA and bin18.fa_assembly.RAST.CDS.956.
- H+ + CoM-S-S-CoB + Dihydromethanophenazine <-> CoM + HTP + Methanophenazine in the cytosol. Coenzyme B:coenzyme M:methanophenazine oxidoreductase (EC 1.8.98.1), encoded by (bin18.fa_assembly.RAST.CDS.1896_mRNA and bin18.fa_assembly.RAST.CDS.2231_mRNA and bin18.fa_assembly.RAST.CDS.1896 and bin18.fa_assembly.RAST.CDS.2231) or (bin18.fa_assembly.RAST.CDS.1724 and bin18.fa_assembly.RAST.CDS.2232 and bin18.fa_assembly.RAST.CDS.2232_mRNA and bin18.fa_assembly.RAST.CDS.1724_mRNA) or (bin18.fa_assembly.RAST.CDS.764_mRNA and bin18.fa_assembly.RAST.CDS.1897_mRNA and bin18.fa_assembly.RAST.CDS.1897 and bin18.fa_assembly.RAST.CDS.764).
- ATP + L-Glutamate + Coenzyme F420 -> ADP + Phosphate + H+ + 5-O-({[(2S)-1-{[(1S)-1-carboxylato-4-{[(1S)-1-carboxylato-4-{[(1S)-1,3-dicarboxylatopropyl]amino}-4-oxobutyl]amino}-4-oxobutyl]amino}-1-oxopropan-2-yl]oxy}phosphinato)-1-deoxy-1-(8-hydroxy-2,4-dioxo-2H-pyrimido[4,5-b]quinolin-3-id-10(4H)-yl)-D-ribitol in the cytosol. L-glutamate:coenzyme gamma-F420-2 (ADP-forming) (EC 6.3.2.32), no gene assigned.
- CoA + CO + 5-Methyl-H4MPT -> Acetyl-CoA + H+ + H4MPT in the cytosol. carbon monoxide dehydrogenase/acetyl-CoA synthase (CODH/ACS) (EC 2.1.1.-, 2.3.1.169, 1.2.99.2, 2.3.1.-, 1.2.7.4), encoded by bin18.fa_assembly.RAST.CDS.183 and bin18.fa_assembly.RAST.CDS.183_mRNA.
- H2O + Acetyl-CoA + 2-Oxoadipate -> CoA + H+ + (R)-(homo)2citrate in the cytosol. rxn11858 (EC 4.1.3.-), encoded by bin18.fa_assembly.RAST.CDS.1083_mRNA and bin18.fa_assembly.RAST.CDS.1083.
- (R)-(homo)2citrate <-> H2O + cis-(homo)2aconitate in the cytosol. (R)-(homo)2citrate dehydratase (EC 4.2.1.114), encoded by bin18.fa_assembly.RAST.CDS.1322_mRNA and bin18.fa_assembly.RAST.CDS.1322.
- H2O + cis-(homo)2aconitate <-> (-)threo-iso(homo)2citrate in the cytosol. cis-(homo)2aconitate hydrolase (EC 4.2.1.114), encoded by bin18.fa_assembly.RAST.CDS.1322_mRNA and bin18.fa_assembly.RAST.CDS.1322.
- H2O + Acetyl-CoA + 2-Oxopimelate -> CoA + H+ + (R)-(homo)3citrate in the cytosol. rxn11859 (EC 4.1.3.-), encoded by bin18.fa_assembly.RAST.CDS.1083_mRNA and bin18.fa_assembly.RAST.CDS.1083.
- (R)-(homo)3citrate <-> H2O + cis-(homo)3aconitate in the cytosol. (R)-(homo)3citrate dehydratase (EC 4.2.1.114), encoded by bin18.fa_assembly.RAST.CDS.1322_mRNA and bin18.fa_assembly.RAST.CDS.1322.
- Glycerone-phosphate + Glyceraldehyde3-phosphate -> D-fructose-1,6-bisphosphate in the cytosol. D-fructose-1,6-bisphosphate D-glyceraldehyde-3-phosphate-lyase (glycerone-phosphate-forming) (EC 4.1.2.13), no gene assigned.
- H2O + D-fructose-1,6-bisphosphate -> Phosphate + D-fructose-6-phosphate in the cytosol. D-Fructose-1,6-bisphosphate 1-phosphohydrolase (EC 3.1.3.11), encoded by bin18.fa_assembly.RAST.CDS.1149.
- ATP + L-Threonine + 7-mercaptoheptanoic acid -> ADP + Phosphate + H+ + 7-mercaptoheptanoylthreonine in the cytosol. 7-mercaptoheptanoylthreonine synthase, no gene assigned.
- 7-mercaptoheptanoylthreonine + ATP -> ADP + HTP in the cytosol. coenzyme b synthatse (EC 2.7.1.-), no gene assigned.

Subsystem: Methane metabolism